AGORA2 Escherichia coli FRIK1997: Glutathione metabolism
Organism: Escherichia coli FRIK1997
12 reactions and 24 genes.

1. Alanyl Aminopeptidase (Cys-Gly), EC 3.4.11.1, 3.4.11.2, 3.4.11.23, 3.4.13.-, 3.4.13.18
   L-cysteinylglycine + H2O => L-cysteine + Glycine  (cytosol)
   Genes: (WP_001018194.1 or BC48_RS01550) or BC48_RS28275 or BC48_RS17980 or BC48_RS06205 or BC48_RS02085 or (BC48_RS30530 or BC48_RS30525) or (BC48_RS18660 or WP_000133587.1) or (BC48_RS30530 or BC48_RS00270 or BC48_RS30525)

2. Gamma-Glutamylcysteine Synthetase, EC 6.3.2.2
   ATP + L-cysteine + L-glutamate => ADP + gamma-L-Glutamyl-L-cysteine + H+ + phosphate  (cytosol)
   Genes: WP_000611787.1 or BC48_RS19440

3. Glutathione Synthetase, EC 6.3.2.3
   ATP + gamma-L-Glutamyl-L-cysteine + Glycine => ADP + Reduced glutathione + H+ + phosphate  (cytosol)
   Genes: BC48_RS20900 or WP_000593272.1

4. Glutathione: 15-HPETE oxidoreductase
   15(S)-HPETE(1-) + 2 Reduced glutathione <=> Oxidized glutathione + H2O + (15S)-15-Hydroxy-5,8,11-cis-13-trans-eicosatetraenoate  (cytosol)
   Genes: BC48_RS13095 or WP_001154193.1

5. glutathione disulfide reductase, EC 1.8.1.7
   2 Reduced glutathione + NADP+ <=> Oxidized glutathione + H+ + NADPH  (cytosol)
   Genes: BC48_RS23785

6. Glutathione Peroxidase, EC 1.11.1.9
   2 Reduced glutathione + Hydrogen peroxide => Oxidized glutathione + 2 H2O  (cytosol)
   Genes: (WP_001154193.1 or BC48_RS13095) or (BC48_RS13095 or WP_001154193.1)

7. Glutathione:poly(4-glutamyl-cysteinyl)glycine 4-glutamylcysteinyltransferase
   (gamma-Glutamylcysteine)n-glycine + Reduced glutathione <=> [Glu(-Cys)]n+1-Gly + Glycine  (cytosol)
   Genes: WP_000595067.1

8. 5-Oxoproline Amidohydrolase (ATP-Hydrolysing) (Ir), EC 3.5.2.9
   5-oxoprolinate + ATP + 2 H2O => ADP + L-glutamate + H+ + phosphate  (cytosol)
   Genes: WP_000105566.1 or BC48_RS20845

9. (5-Glutamyl)-peptide:amino-acid 5-glutamyltransferase, EC 2.3.2.2
   L-3-Cyanoalanine + L-glutamate + H+ <=> gamma-Glutamyl-beta-cyanoalanine + H2O  (cytosol)
   Genes: BC48_RS23375

10. (5-Glutamyl)-peptide:amino-acid 5-glutamyltransferase, EC 2.3.2.2
   L-3-Cyanoalanine + L-glutamate + 2 H+ => gamma-Glutamyl-3-aminopropiononitrile + CO2 + H2O  (cytosol)
   Genes: BC48_RS23375

11. Gamma-glutamyltransferase, EC 2.3.2.2
   L-cysteinylglycine + L-glutamate => Reduced glutathione + H2O  (cytosol)
   Genes: BC48_RS23375

12. trypanothione:hydroperoxide oxidoreductase
   N1,N8-Bis(glutathionyl)spermidine + Hydroperoxide <=> H2O + ROH + Trypanothione disulfide  (cytosol)
   Genes: WP_000152320.1 or WP_001068682.1